Amino sugar and nucleotide sugar metabolism in an organism or community that the file does not name
Subsystem of metabat1.59 (gzampieri/syntrophy), a genome-scale metabolic model of an organism or community that the file does not name. It holds 4 reactions and 4 genes.
The model file names no subsystems; reactions are grouped by the subsystem or pathway that their identifiers have in BiGG, VMH, KEGG or MetaCyc, so a group may be only a fragment of its pathway.

1. D-Glucosamine 1-phosphate 1,6-phosphomutase, EC 5.4.2.10
   D-Glucosamine1-phosphate ⇌ D-Glucosamine phosphate  (cytosol)
   Genes: metabat1_59__contig889_581 or metabat1_59__contig889_587
   KEGG R02060; MetaNetX MNXR102526

2. Acetyl-CoA:D-glucosamine-1-phosphate N-acetyltransferase, EC 2.3.1.157
   Acetyl-CoA + D-Glucosamine1-phosphate → H+ + CoA + N-Acetyl-D-glucosamine1-phosphate  (cytosol)
   Genes: metabat1_59__contig889_582

3. UTP:N-acetyl-alpha-D-glucosamine-1-phosphate uridylyltransferase, EC 2.7.7.23
   UTP + N-Acetyl-D-glucosamine1-phosphate ⇌ PPi + UDP-N-acetylglucosamine  (cytosol)
   Genes: metabat1_59__contig889_582

4. UDP-N-acetyl-D-glucosamine 4-epimerase, EC 5.1.3.7
   UDP-N-acetylglucosamine ⇌ UDP-N-acetyl-D-galactosamine  (cytosol)
   Genes: metabat1_59__contig889_1775
   KEGG R00418; MetaNetX MNXR105027